One subsystem of EMBL GEMs Cronobacter sakazakii ATCC 29544, a genome-scale metabolic model of Cronobacter sakazakii ATCC 29544: 134 reactions and 50 genes.
The model file names no subsystems; reactions are grouped by the subsystem or pathway that their identifiers have in BiGG, VMH, KEGG or MetaCyc, so a group may be only a fragment of its pathway.

1. 3-oxoacyl-[acyl-carrier-protein] reductase (n-C4:0), EC 1.1.1.100
   Acetoacetyl-ACP + H+ + NADPH <-> (3R)-3-Hydroxyacyl-[acyl-carrier protein] + NADP+  (cytosol)
   Genes: fabG or WP_029039216.1

2. 3-hydroxyacyl-[acyl-carrier-protein] dehydratase (n-C4:0), EC 4.2.1.58
   (3R)-3-Hydroxyacyl-[acyl-carrier protein] -> But-2-enoyl-[acyl-carrier protein] + H2O  (cytosol)
   Genes: fabA or fabZ

3. Enoyl-[acyl-carrier-protein] reductase (NADH) (n-C4:0), EC 2.3.1.-
   But-2-enoyl-[acyl-carrier protein] + H+ + NADH -> Butyryl-ACP (n-C4:0ACP) + NAD+  (cytosol)
   Genes: fabI

4. 3-oxoacyl-[acyl-carrier-protein] synthase (n-C6:0), EC 2.3.1.86
   Butyryl-ACP (n-C4:0ACP) + H+ + Malonyl-[acyl-carrier protein] -> 3-Oxohexanoyl-[acyl-carrier protein] + Acyl carrier protein + CO2  (cytosol)
   Genes: fabF or fabB or CsakCS931_RS04335

5. 3-oxoacyl-[acyl-carrier-protein] reductase (n-C6:0), EC 2.3.1.86
   3-Oxohexanoyl-[acyl-carrier protein] + H+ + NADPH <-> (R)-3-Hydroxyhexanoyl-[acyl-carrier protein] + NADP+  (cytosol)
   Genes: fabG or WP_029039216.1

6. 3-hydroxyacyl-[acyl-carrier-protein] dehydratase (n-C6:0), EC 4.2.1.59
   (R)-3-Hydroxyhexanoyl-[acyl-carrier protein] -> H2O + Trans-Hex-2-enoyl-[acyl-carrier protein]  (cytosol)
   Genes: fabA or fabZ

7. Enoyl-[acyl-carrier-protein] reductase (NADH) (n-C6:0), EC 2.3.1.-
   H+ + NADH + Trans-Hex-2-enoyl-[acyl-carrier protein] -> Hexanoyl-ACP (n-C6:0ACP) + NAD+  (cytosol)
   Genes: fabI

8. 3-oxoacyl-[acyl-carrier-protein] synthase (n-C8:0), EC 2.3.1.86
   H+ + Hexanoyl-ACP (n-C6:0ACP) + Malonyl-[acyl-carrier protein] -> 3-Oxooctanoyl-[acyl-carrier protein] + Acyl carrier protein + CO2  (cytosol)
   Genes: fabF or fabB or CsakCS931_RS04335

9. 3-oxoacyl-[acyl-carrier-protein] reductase (n-C8:0), EC 2.3.1.86
   3-Oxooctanoyl-[acyl-carrier protein] + H+ + NADPH <-> (R)-3-Hydroxyoctanoyl-[acyl-carrier protein] + NADP+  (cytosol)
   Genes: fabG or WP_029039216.1

10. 3-hydroxyacyl-[acyl-carrier-protein] dehydratase (n-C8:0), EC 4.2.1.59
   (R)-3-Hydroxyoctanoyl-[acyl-carrier protein] -> H2O + Trans-Oct-2-enoyl-[acyl-carrier protein]  (cytosol)
   Genes: fabA or fabZ

11. Enoyl-[acyl-carrier-protein] reductase (NADH) (n-C8:0), EC 2.3.1.-
   H+ + NADH + Trans-Oct-2-enoyl-[acyl-carrier protein] -> NAD+ + Octanoyl-ACP (n-C8:0ACP)  (cytosol)
   Genes: fabI

12. 3-oxoacyl-[acyl-carrier-protein] synthase (n-C10:0), EC 2.3.1.86
   H+ + Malonyl-[acyl-carrier protein] + Octanoyl-ACP (n-C8:0ACP) -> 3-Oxodecanoyl-[acyl-carrier protein] + Acyl carrier protein + CO2  (cytosol)
   Genes: fabF or fabB or CsakCS931_RS04335

13. 3-oxoacyl-[acyl-carrier-protein] reductase (n-C10:0), EC 2.3.1.86
   3-Oxodecanoyl-[acyl-carrier protein] + H+ + NADPH <-> (R)-3-Hydroxydecanoyl-[acyl-carrier protein] + NADP+  (cytosol)
   Genes: fabG or WP_029039216.1

14. 3-hydroxyacyl-[acyl-carrier-protein] dehydratase (n-C10:0), EC 4.2.1.59
   (R)-3-Hydroxydecanoyl-[acyl-carrier protein] -> H2O + Trans-Dec-2-enoyl-[acyl-carrier protein]  (cytosol)
   Genes: fabA or fabZ

15. Enoyl-[acyl-carrier-protein] reductase (NADH) (n-C10:0), EC 2.3.1.-
   H+ + NADH + Trans-Dec-2-enoyl-[acyl-carrier protein] -> Decanoyl-ACP (n-C10:0ACP) + NAD+  (cytosol)
   Genes: fabI

16. 3-oxoacyl-[acyl-carrier-protein] synthase (n-C12:0), EC 2.3.1.86
   Decanoyl-ACP (n-C10:0ACP) + H+ + Malonyl-[acyl-carrier protein] -> 3-Oxododecanoyl-[acyl-carrier protein] + Acyl carrier protein + CO2  (cytosol)
   Genes: fabF or fabB or CsakCS931_RS04335

17. 3-oxoacyl-[acyl-carrier-protein] reductase (n-C12:0), EC 2.3.1.86
   3-Oxododecanoyl-[acyl-carrier protein] + H+ + NADPH <-> (R)-3-Hydroxydodecanoyl-[acyl-carrier protein] + NADP+  (cytosol)
   Genes: fabG or WP_029039216.1

18. 3-hydroxyacyl-[acyl-carrier-protein] dehydratase (n-C12:0), EC 4.2.1.59
   (R)-3-Hydroxydodecanoyl-[acyl-carrier protein] -> H2O + Trans-Dodec-2-enoyl-[acyl-carrier protein]  (cytosol)
   Genes: fabA or fabZ

19. Enoyl-[acyl-carrier-protein] reductase (NADH) (n-C12:0), EC 2.3.1.-
   H+ + NADH + Trans-Dodec-2-enoyl-[acyl-carrier protein] -> Dodecanoyl-ACP (n-C12:0ACP) + NAD+  (cytosol)
   Genes: fabI

20. 3-oxoacyl-[acyl-carrier-protein] synthase (n-C14:0), EC 2.3.1.86
   Dodecanoyl-ACP (n-C12:0ACP) + H+ + Malonyl-[acyl-carrier protein] -> 3-Oxotetradecanoyl-[acyl-carrier protein] + Acyl carrier protein + CO2  (cytosol)
   Genes: fabF or fabB or CsakCS931_RS04335

21. 3-oxoacyl-[acyl-carrier-protein] reductase (n-C14:0), EC 2.3.1.86
   3-Oxotetradecanoyl-[acyl-carrier protein] + H+ + NADPH <-> (R)-3-Hydroxytetradecanoyl-[acyl-carrier protein] + NADP+  (cytosol)
   Genes: fabG or WP_029039216.1

22. 3-hydroxyacyl-[acyl-carrier-protein] dehydratase (n-C14:0), EC 4.2.1.59
   (R)-3-Hydroxytetradecanoyl-[acyl-carrier protein] -> H2O + Trans-Tetradec-2-enoyl-[acyl-carrier protein]  (cytosol)
   Genes: fabA or fabZ

23. Enoyl-[acyl-carrier-protein] reductase (NADH) (n-C14:0), EC 2.3.1.-
   H+ + NADH + Trans-Tetradec-2-enoyl-[acyl-carrier protein] -> Myristoyl-ACP (n-C14:0ACP) + NAD+  (cytosol)
   Genes: fabI

24. 3-oxoacyl-[acyl-carrier-protein] synthase (n-C16:0), EC 2.3.1.86
   H+ + Malonyl-[acyl-carrier protein] + Myristoyl-ACP (n-C14:0ACP) -> 3-Oxohexadecanoyl-[acyl-carrier protein] + Acyl carrier protein + CO2  (cytosol)
   Genes: fabF or fabB or CsakCS931_RS04335

25. 3-oxoacyl-[acyl-carrier-protein] reductase (n-C16:0), EC 2.3.1.86
   3-Oxohexadecanoyl-[acyl-carrier protein] + H+ + NADPH <-> R-3-hydroxypalmitoyl-[acyl-carrier protein] + NADP+  (cytosol)
   Genes: fabG or WP_029039216.1

26. 3-hydroxyacyl-[acyl-carrier-protein] dehydratase (n-C16:0), EC 4.2.1.59
   R-3-hydroxypalmitoyl-[acyl-carrier protein] -> H2O + Trans-Hexadec-2-enoyl-[acyl-carrier protein]  (cytosol)
   Genes: fabA or fabZ

27. Enoyl-[acyl-carrier-protein] reductase (NADH) (n-C16:0), EC 1.3.1.9
   H+ + NADH + Trans-Hexadec-2-enoyl-[acyl-carrier protein] -> NAD+ + Palmitoyl-ACP (n-C16:0ACP)  (cytosol)
   Genes: fabI

28. 3-oxoacyl-[acyl-carrier-protein] synthase (n-C18:0), EC 2.3.1.41
   H+ + Malonyl-[acyl-carrier protein] + Palmitoyl-ACP (n-C16:0ACP) -> 3-Oxooctadecanoyl-[acyl-carrier protein] + Acyl carrier protein + CO2  (cytosol)
   Genes: fabF or fabB or CsakCS931_RS04335

29. 3-oxoacyl-[acyl-carrier-protein] reductase (n-C18:0), EC 1.1.1.100
   3-Oxooctadecanoyl-[acyl-carrier protein] + H+ + NADPH <-> (R)-3-Hydroxyoctadecanoyl-[acyl-carrier protein] + NADP+  (cytosol)
   Genes: fabG or WP_029039216.1

30. 3-hydroxyacyl-[acyl-carrier-protein] dehydratase (n-C18:0), EC 4.2.1.61
   (R)-3-Hydroxyoctadecanoyl-[acyl-carrier protein] -> H2O + Trans-octadec-2-enoyl-[acyl-carrier protein]  (cytosol)
   Genes: fabA or fabZ

31. Enoyl-[acyl-carrier-protein] reductase (NADH) (n-C18:0), EC 1.3.1.9
   H+ + NADH + Trans-octadec-2-enoyl-[acyl-carrier protein] -> NAD+ + Octadecanoyl-ACP (n-C18:0ACP)  (cytosol)
   Genes: fabI

32. Enoyl-[acyl-carrier-protein] reductase (NADPH) (n-C18:0), EC 1.3.1.10
   H+ + NADPH + Trans-octadec-2-enoyl-[acyl-carrier protein] -> NADP+ + Octadecanoyl-ACP (n-C18:0ACP)  (cytosol)
   Genes: fabI

33. Acyl-[acyl-carrier-protein] synthetase (n-C14:0), EC 6.2.1.20
   Acyl carrier protein + ATP + Tetradecanoate (n-C14:0) -> AMP + Myristoyl-ACP (n-C14:0ACP) + Diphosphate  (cytosol)
   Genes: aas or (acpP and aas)

34. Fatty-acyl-ACP hydrolase, EC 3.1.2.14
   H2O + Myristoyl-ACP (n-C14:0ACP) -> Acyl carrier protein + H+ + Tetradecanoate (n-C14:0)  (cytosol)
   Genes: acpH

35. Acyl-[acyl-carrier-protein] synthetase  (n-C14:1), EC 6.2.1.20
   Acyl carrier protein + ATP + Tetradecenoate (n-C14:1) -> AMP + Diphosphate + Cis-tetradec-7-enoyl-[acyl-carrier protein] (n-C14:1)  (cytosol)
   Genes: aas or (acpP and aas)

36. 3-oxoacyl-[acyl-carrier-protein] synthase (n-C16:1), EC 2.3.1.41
   H+ + Malonyl-[acyl-carrier protein] + Cis-tetradec-7-enoyl-[acyl-carrier protein] (n-C14:1) -> 3-oxo-cis-palm-9-eoyl-[acyl-carrier protein] + Acyl carrier protein + CO2  (cytosol)
   Genes: fabB or CsakCS931_RS04335

37. 3-oxoacyl-[acyl-carrier-protein] reductase (n-C16:1), EC 1.1.1.100
   3-oxo-cis-palm-9-eoyl-[acyl-carrier protein] + H+ + NADPH -> (R)-3-hydroxy-cis-palm-9-eoyl-[acyl-carrier protein] + NADP+  (cytosol)
   Genes: fabG or WP_029039216.1

38. 3-hydroxyacyl-[acyl-carrier-protein] dehydratase (n-C16:1), EC 4.2.1.61
   (R)-3-hydroxy-cis-palm-9-eoyl-[acyl-carrier protein] -> H2O + Trans-3-cis-9-palmitoleoyl-[acyl-carrier protein]  (cytosol)
   Genes: fabA or fabZ

39. Enoyl-[acyl-carrier-protein] reductase (NADH) (n-C16:1), EC 1.3.1.9
   H+ + NADH + Trans-3-cis-9-palmitoleoyl-[acyl-carrier protein] -> Cis-hexadec-9-enoyl-[acyl-carrier protein] (n-C16:1) + NAD+  (cytosol)
   Genes: fabI

40. 3-oxoacyl-[acyl-carrier-protein] synthase (n-C18:1), EC 2.3.1.179
   H+ + Cis-hexadec-9-enoyl-[acyl-carrier protein] (n-C16:1) + Malonyl-[acyl-carrier protein] -> 3-oxo-cis-vacc-11-enoyl-[acyl-carrier protein] + Acyl carrier protein + CO2  (cytosol)
   Genes: fabF or CsakCS931_RS04335

41. 3-oxoacyl-[acyl-carrier-protein] reductase (n-C18:1), EC 1.1.1.100
   3-oxo-cis-vacc-11-enoyl-[acyl-carrier protein] + H+ + NADPH -> (R)-3-hydroxy-cis-vacc-11-enoyl-[acyl-carrier protein] + NADP+  (cytosol)
   Genes: fabG or WP_029039216.1

42. 3-hydroxyacyl-[acyl-carrier-protein] dehydratase (n-C18:1), EC 4.2.1.61
   (R)-3-hydroxy-cis-vacc-11-enoyl-[acyl-carrier protein] -> H2O + Trans-3-cis-11-vacceoyl-[acyl-carrier protein]  (cytosol)
   Genes: fabA or fabZ

43. Enoyl-[acyl-carrier-protein] reductase (NADH) (n-C18:1), EC 1.3.1.9
   H+ + NADH + Trans-3-cis-11-vacceoyl-[acyl-carrier protein] -> NAD+ + Cis-octadec-11-enoyl-[acyl-carrier protein] (n-C18:1)  (cytosol)
   Genes: fabI

44. Enoyl-[acyl-carrier-protein] reductase (NADPH) (n-C18:1), EC 1.3.1.10
   H+ + NADPH + Trans-3-cis-11-vacceoyl-[acyl-carrier protein] -> NADP+ + Cis-octadec-11-enoyl-[acyl-carrier protein] (n-C18:1)  (cytosol)
   Genes: fabI

45. Acyl-[acyl-carrier-protein] synthetase  (n-C16:0), EC 6.2.1.20
   Acyl carrier protein + ATP + Hexadecanoate (n-C16:0) -> AMP + Palmitoyl-ACP (n-C16:0ACP) + Diphosphate  (cytosol)
   Genes: aas or (acpP and aas)

46. Fatty-acyl-ACP hydrolase, EC 3.1.2.14
   H2O + Palmitoyl-ACP (n-C16:0ACP) -> Acyl carrier protein + H+ + Hexadecanoate (n-C16:0)  (cytosol)
   Genes: acpH

47. Acyl-[acyl-carrier-protein] synthetase  (n-C16:1)
   Acyl carrier protein + ATP + Hexadecenoate (n-C16:1) -> AMP + Cis-hexadec-9-enoyl-[acyl-carrier protein] (n-C16:1) + Diphosphate  (cytosol)
   Genes: aas or (acpP and aas)

48. Fatty-acyl-ACP hydrolase, EC 3.1.2.14
   H2O + Cis-hexadec-9-enoyl-[acyl-carrier protein] (n-C16:1) -> Acyl carrier protein + H+ + Hexadecenoate (n-C16:1)  (cytosol)
   Genes: acpH

49. Acyl-[acyl-carrier-protein] synthetase  (n-C18:1)
   Acyl carrier protein + ATP + Octadecenoate (n-C18:1) -> AMP + Cis-octadec-11-enoyl-[acyl-carrier protein] (n-C18:1) + Diphosphate  (cytosol)
   Genes: aas or (acpP and aas)

50. Acyl-[acyl-carrier-protein] synthetase  (n-C18:0), EC 6.2.1.20
   Acyl carrier protein + ATP + Octadecanoate (n-C18:0) -> AMP + Octadecanoyl-ACP (n-C18:0ACP) + Diphosphate  (cytosol)
   Genes: acpP and aas

51. Acyl-[acyl-carrier-protein] synthetase  (n-C12:0), EC 6.2.1.
   Acyl carrier protein + ATP + Dodecanoate (n-C12:0) -> AMP + Dodecanoyl-ACP (n-C12:0ACP) + Diphosphate  (cytosol)
   Genes: acpP and aas

52. Fatty-acyl-ACP hydrolase, EC 3.1.2.21
   Dodecanoyl-ACP (n-C12:0ACP) + H2O -> Acyl carrier protein + Dodecanoate (n-C12:0) + H+  (cytosol)
   Genes: acpH

53. Acyl-[acyl-carrier-protein] synthetase  (n-C10:0), EC 6.2.1.20
   Acyl carrier protein + ATP + Decanoate (n-C10:0) -> AMP + Decanoyl-ACP (n-C10:0ACP) + Diphosphate  (cytosol)
   Genes: acpP and aas

54. Fatty-acyl-ACP hydrolase, EC 3.1.2.21
   Decanoyl-ACP (n-C10:0ACP) + H2O -> Acyl carrier protein + Decanoate (n-C10:0) + H+  (cytosol)
   Genes: acpH

55. Acyl-[acyl-carrier-protein] synthetase  (n-C8:0), EC 6.2.1.
   Acyl carrier protein + ATP + Octanoate (n-C8:0) -> AMP + Octanoyl-ACP (n-C8:0ACP) + Diphosphate  (cytosol)
   Genes: acpP and aas

56. Fatty-acyl-ACP hydrolase, EC 3.1.2.21
   H2O + Octanoyl-ACP (n-C8:0ACP) -> Acyl carrier protein + H+ + Octanoate (n-C8:0)  (cytosol)
   Genes: acpH

57. Enoyl-[acyl-carrier-protein] reductase (NADPH) (n-C16:1), EC 1.3.1.10
   H+ + NADPH + Trans-3-cis-9-palmitoleoyl-[acyl-carrier protein] -> Cis-hexadec-9-enoyl-[acyl-carrier protein] (n-C16:1) + NADP+  (cytosol)
   Genes: fabI

58. Fatty-acyl-ACP hydrolase, EC 3.1.2.14
   H2O + Cis-tetradec-7-enoyl-[acyl-carrier protein] (n-C14:1) -> Acyl carrier protein + H+ + Tetradecenoate (n-C14:1)  (cytosol)
   Genes: acpH

59. Enoyl-[acyl-carrier-protein] reductase (NADPH) (n-C16:0), EC 1.3.1.10
   H+ + NADPH + Trans-Hexadec-2-enoyl-[acyl-carrier protein] -> NADP+ + Palmitoyl-ACP (n-C16:0ACP)  (cytosol)
   Genes: fabI

60. Enoyl-[acyl-carrier-protein] reductase (NADPH) (n-C14:0), EC 2.3.1.86
   H+ + NADPH + Trans-Tetradec-2-enoyl-[acyl-carrier protein] -> Myristoyl-ACP (n-C14:0ACP) + NADP+  (cytosol)
   Genes: fabI

61. Enoyl-[acyl-carrier-protein] reductase (NADPH) (n-C12:0), EC 2.3.1.86
   H+ + NADPH + Trans-Dodec-2-enoyl-[acyl-carrier protein] -> Dodecanoyl-ACP (n-C12:0ACP) + NADP+  (cytosol)
   Genes: fabI

62. Enoyl-[acyl-carrier-protein] reductase (NADPH) (n-C10:0), EC 2.3.1.86
   H+ + NADPH + Trans-Dec-2-enoyl-[acyl-carrier protein] -> Decanoyl-ACP (n-C10:0ACP) + NADP+  (cytosol)
   Genes: fabI

63. Trans-2-decenoyl-ACP isomerase
   Trans-Dec-2-enoyl-[acyl-carrier protein] <-> Cis-dec-3-enoyl-[acyl-carrier protein] (n-C10:1)  (cytosol)
   Genes: fabA

64. 3-oxoacyl-[acyl-carrier-protein] synthase (n-C12:1), EC 2.3.1.41
   Cis-dec-3-enoyl-[acyl-carrier protein] (n-C10:1) + H+ + Malonyl-[acyl-carrier protein] -> 3-oxo-cis-dodec-5-enoyl-[acyl-carrier protein] + Acyl carrier protein + CO2  (cytosol)
   Genes: fabB or CsakCS931_RS04335

65. 3-oxoacyl-[acyl-carrier-protein] reductase (n-C12:1), EC 1.1.1.100
   3-oxo-cis-dodec-5-enoyl-[acyl-carrier protein] + H+ + NADPH -> (R)-3-hydroxy-cis-dodec-5-enoyl-[acyl-carrier protein] + NADP+  (cytosol)
   Genes: fabG or WP_029039216.1

66. 3-hydroxyacyl-[acyl-carrier-protein] dehydratase (n-C12:1), EC 4.2.1.61
   (R)-3-hydroxy-cis-dodec-5-enoyl-[acyl-carrier protein] -> H2O + Trans-3-cis-5-dodecenoyl-[acyl-carrier protein]  (cytosol)
   Genes: fabA or fabZ

67. Enoyl-[acyl-carrier-protein] reductase (NADH) (n-C12:1), EC 1.3.1.9
   H+ + NADH + Trans-3-cis-5-dodecenoyl-[acyl-carrier protein] -> Cis-dodec-5-enoyl-[acyl-carrier protein] (n-C12:1) + NAD+  (cytosol)
   Genes: fabI

68. 3-oxoacyl-[acyl-carrier-protein] synthase (n-C14:1), EC 2.3.1.41
   Cis-dodec-5-enoyl-[acyl-carrier protein] (n-C12:1) + H+ + Malonyl-[acyl-carrier protein] -> 3-oxo-cis-myristol-7-eoyl-[acyl-carrier protein] + Acyl carrier protein + CO2  (cytosol)
   Genes: fabB or CsakCS931_RS04335

69. 3-oxoacyl-[acyl-carrier-protein] reductase (n-C14:1), EC 1.1.1.100
   3-oxo-cis-myristol-7-eoyl-[acyl-carrier protein] + H+ + NADPH -> (R)-3-hydroxy-cis-myristol-7-eoyl-[acyl-carrier protein] + NADP+  (cytosol)
   Genes: fabG or WP_029039216.1

70. 3-hydroxyacyl-[acyl-carrier-protein] dehydratase (n-C14:1), EC 4.2.1.61
   (R)-3-hydroxy-cis-myristol-7-eoyl-[acyl-carrier protein] -> H2O + Trans-3-cis-7-myristoleoyl-[acyl-carrier protein]  (cytosol)
   Genes: fabA or fabZ

71. Enoyl-[acyl-carrier-protein] reductase (NADH) (n-C14:1), EC 1.3.1.9
   H+ + NADH + Trans-3-cis-7-myristoleoyl-[acyl-carrier protein] -> NAD+ + Cis-tetradec-7-enoyl-[acyl-carrier protein] (n-C14:1)  (cytosol)
   Genes: fabI

72. Enoyl-[acyl-carrier-protein] reductase (NADPH) (n-C14:1), EC 1.3.1.10
   H+ + NADPH + Trans-3-cis-7-myristoleoyl-[acyl-carrier protein] -> NADP+ + Cis-tetradec-7-enoyl-[acyl-carrier protein] (n-C14:1)  (cytosol)
   Genes: fabI

73. Enoyl-[acyl-carrier-protein] reductase (NADPH) (n-C12:1), EC 1.3.1.10
   H+ + NADPH + Trans-3-cis-5-dodecenoyl-[acyl-carrier protein] -> Cis-dodec-5-enoyl-[acyl-carrier protein] (n-C12:1) + NADP+  (cytosol)
   Genes: fabI

74. Enoyl-[acyl-carrier-protein] reductase (NADPH) (n-C8:0), EC 2.3.1.86
   H+ + NADPH + Trans-Oct-2-enoyl-[acyl-carrier protein] -> NADP+ + Octanoyl-ACP (n-C8:0ACP)  (cytosol)
   Genes: fabI

75. Enoyl-[acyl-carrier-protein] reductase (NADPH) (n-C6:0), EC 2.3.1.86
   H+ + NADPH + Trans-Hex-2-enoyl-[acyl-carrier protein] -> Hexanoyl-ACP (n-C6:0ACP) + NADP+  (cytosol)
   Genes: fabI

76. Enoyl-[acyl-carrier-protein] reductase (NADPH) (n-C4:0), EC 2.3.1.86
   But-2-enoyl-[acyl-carrier protein] + H+ + NADPH -> Butyryl-ACP (n-C4:0ACP) + NADP+  (cytosol)
   Genes: fabI

77. D-alanine-D-alanine ligase (reversible), EC 6.3.2.4
   2 D-Alanine + ATP <-> ADP + D-Alanyl-D-alanine + H+ + Phosphate  (cytosol)
   Genes: CsakCS931_RS12560 or ddlA

78. UDP-N-acetylmuramoyl-L-alanyl-D-glutamyl-meso-2,6-diaminopimeloyl-D-alanyl-D-alanine synthetase, EC 6.3.2.10
   D-Alanyl-D-alanine + ATP + UDP-N-acetylmuramoyl-L-alanyl-D-gamma-glutamyl-meso-2,6-diaminopimelate -> ADP + H+ + Phosphate + UDP-N-acetylmuramoyl-L-alanyl-D-glutamyl-meso-2,6-diaminopimeloyl-D-alanyl-D-alanine  (cytosol)
   Genes: murF

79. Phospho-N-acetylmuramoyl-pentapeptide-transferase (meso-2,6-diaminopimelate), EC 2.7.8.13
   Undecaprenyl phosphate + UDP-N-acetylmuramoyl-L-alanyl-D-glutamyl-meso-2,6-diaminopimeloyl-D-alanyl-D-alanine -> Undecaprenyl-diphospho-N-acetylmuramoyl-L-alanyl-D-glutamyl-meso-2,6-diaminopimeloyl-D-alanyl-D-alanine + UMP  (cytosol)
   Genes: mraY

80. UDP-N-acetylglucosamine-N-acetylmuramyl-(pentapeptide)pyrophosphoryl-undecaprenol N-acetylglucosamine transferase, EC 2.4.1.227
   UDP-N-acetyl-D-glucosamine + Undecaprenyl-diphospho-N-acetylmuramoyl-L-alanyl-D-glutamyl-meso-2,6-diaminopimeloyl-D-alanyl-D-alanine -> H+ + Undecaprenyl-diphospho-N-acetylmuramoyl-(N-acetylglucosamine)-L-ala-D-glu-meso-2,6-diaminopimeloyl-D-ala-D-ala + UDP  (cytosol)
   Genes: WP_007892896.1

81. Ethanolamine ammonia-lyase, EC 4.3.1.7
   Ethanolamine -> Acetaldehyde + Ammonium  (cytosol)

82. Fatty-acid-CoA ligase (decanoate transport via vectoral Co-A coupling)
   ATP [cytosol] + CoA [cytosol] + Decanoate (n-C10:0) [periplasm] + H+ [periplasm] -> AMP [cytosol] + Decanoyl-CoA (n-C10:0CoA) [cytosol] + H+ [cytosol] + Diphosphate [cytosol]
   Genes: WP_029039137.1

83. Fatty-acid-CoA thioesterase (decanoate), EC 3.1.2.2
   Decanoyl-CoA (n-C10:0CoA) + H2O -> CoA + Decanoate (n-C10:0) + H+  (cytosol)
   Genes: tesB

84. Fatty-acid-CoA ligase (dodecanoate transport via vectoral Co-A coupling)
   ATP [cytosol] + CoA [cytosol] + Dodecanoate (n-C12:0) [periplasm] + H+ [periplasm] -> AMP [cytosol] + Dodecanoyl-CoA (n-C12:0CoA) [cytosol] + H+ [cytosol] + Diphosphate [cytosol]
   Genes: WP_029039137.1

85. Fatty-acid-CoA thioesterase (dodecanoate), EC 3.1.2.2
   Dodecanoyl-CoA (n-C12:0CoA) + H2O -> CoA + Dodecanoate (n-C12:0) + H+  (cytosol)
   Genes: tesB

86. Fatty-acid-CoA ligase (tetradecanoate transport via vectoral Co-A coupling)
   ATP [cytosol] + CoA [cytosol] + H+ [periplasm] + Tetradecanoate (n-C14:0) [periplasm] -> AMP [cytosol] + H+ [cytosol] + Diphosphate [cytosol] + Tetradecanoyl-CoA (n-C14:0CoA) [cytosol]
   Genes: WP_029039137.1

87. Fatty-acid-CoA thioesterase (tetradecanoate), EC 3.1.2.2
   H2O + Tetradecanoyl-CoA (n-C14:0CoA) -> CoA + H+ + Tetradecanoate (n-C14:0)  (cytosol)
   Genes: tesB or yciA

88. Fatty-acid-CoA ligase (tetradecenoate transport via vectoral Co-A coupling)
   ATP [cytosol] + CoA [cytosol] + H+ [periplasm] + Tetradecenoate (n-C14:1) [periplasm] -> AMP [cytosol] + H+ [cytosol] + Diphosphate [cytosol] + Tetradecenoyl-CoA (n-C14:1CoA) [cytosol]
   Genes: WP_029039137.1

89. Fatty-acid-CoA thioesterase (tetradecenoate)
   H2O + Tetradecenoyl-CoA (n-C14:1CoA) -> CoA + H+ + Tetradecenoate (n-C14:1)  (cytosol)
   Genes: tesB

90. Fatty-acid-CoA ligase (hexadecanoate transport via vectoral Co-A coupling)
   ATP [cytosol] + CoA [cytosol] + H+ [periplasm] + Hexadecanoate (n-C16:0) [periplasm] -> AMP [cytosol] + H+ [cytosol] + Palmitoyl-CoA (n-C16:0CoA) [cytosol] + Diphosphate [cytosol]
   Genes: WP_029039137.1

91. Fatty-acid-CoA thioesterase (hexadecanoate), EC 3.1.2.22
   H2O + Palmitoyl-CoA (n-C16:0CoA) -> CoA + H+ + Hexadecanoate (n-C16:0)  (cytosol)
   Genes: tesB or yciA

92. Fatty-acid-CoA ligase (hexadecenoate transport via vectoral Co-A coupling)
   ATP [cytosol] + CoA [cytosol] + H+ [periplasm] + Hexadecenoate (n-C16:1) [periplasm] -> AMP [cytosol] + H+ [cytosol] + Hexadecenoyl-CoA (n-C16:1CoA) [cytosol] + Diphosphate [cytosol]
   Genes: WP_029039137.1

93. Fatty-acid-CoA thioesterase (hexadecenoate)
   H2O + Hexadecenoyl-CoA (n-C16:1CoA) -> CoA + H+ + Hexadecenoate (n-C16:1)  (cytosol)
   Genes: tesB or yciA

94. Fatty-acid-CoA ligase (octadecanoate transport via vectoral Co-A coupling)
   ATP [cytosol] + CoA [cytosol] + H+ [periplasm] + Octadecanoate (n-C18:0) [periplasm] -> AMP [cytosol] + H+ [cytosol] + Diphosphate [cytosol] + Stearoyl-CoA (n-C18:0CoA) [cytosol]
   Genes: WP_029039137.1

95. Fatty-acid-CoA thioesterase (octadecanoate), EC 3.1.2.2
   H2O + Stearoyl-CoA (n-C18:0CoA) -> CoA + H+ + Octadecanoate (n-C18:0)  (cytosol)
   Genes: tesB

96. Fatty-acid-CoA ligase (octadecenoate transport via vectoral Co-A coupling)
   ATP [cytosol] + CoA [cytosol] + H+ [periplasm] + Octadecenoate (n-C18:1) [periplasm] -> AMP [cytosol] + H+ [cytosol] + Octadecenoyl-CoA (n-C18:1CoA) [cytosol] + Diphosphate [cytosol]
   Genes: WP_029039137.1

97. Fatty-acid-CoA thioesterase (octadecenoate)
   H2O + Octadecenoyl-CoA (n-C18:1CoA) -> CoA + H+ + Octadecenoate (n-C18:1)  (cytosol)
   Genes: tesB

98. Fatty-acid-CoA ligase (hexanoate transport via vectoral Co-A coupling)
   ATP [cytosol] + CoA [cytosol] + H+ [periplasm] + Hexanoate (n-C6:0) [periplasm] -> AMP [cytosol] + H+ [cytosol] + Hexanoyl-CoA (n-C6:0CoA) [cytosol] + Diphosphate [cytosol]
   Genes: WP_029039137.1

99. Fatty-acid-CoA thioesterase (hexanoate)
   H2O + Hexanoyl-CoA (n-C6:0CoA) -> CoA + H+ + Hexanoate (n-C6:0)  (cytosol)
   Genes: tesB

100. Fatty-acid-CoA ligase (octanoate transport via vectoral Co-A coupling)
   ATP [cytosol] + CoA [cytosol] + H+ [periplasm] + Octanoate (n-C8:0) [periplasm] -> AMP [cytosol] + H+ [cytosol] + Octanoyl-CoA (n-C8:0CoA) [cytosol] + Diphosphate [cytosol]
   Genes: WP_029039137.1

101. Fatty-acid-CoA thioesterase (octanoate)
   H2O + Octanoyl-CoA (n-C8:0CoA) -> CoA + H+ + Octanoate (n-C8:0)  (cytosol)
   Genes: tesB

102. Glucosamine-1-phosphate N-acetyltransferase, EC 2.3.1.157
   Acetyl-CoA + D-Glucosamine 1-phosphate -> N-Acetyl-D-glucosamine 1-phosphate + CoA + H+  (cytosol)
   Genes: glmU

103. UDP-N-acetylglucosamine diphosphorylase, EC 2.7.7.23
   N-Acetyl-D-glucosamine 1-phosphate + H+ + UTP -> Diphosphate + UDP-N-acetyl-D-glucosamine  (cytosol)
   Genes: glmU

104. UDP-N-acetylglucosamine:undecaprenylphosphate N-acetylglucosamine -1-phosphate transferase
   UDP-N-acetyl-D-glucosamine + Undecaprenyl phosphate -> UMP + Undecaprenyl diphospho N-acetyl-glucosamine  (cytosol)
   Genes: wecA

105. UDP-N-acetyl-D-mannosaminuronic acid transferase, EC 2.4.1.180
   UDP-N-acetyl-D-mannosaminouronate + Undecaprenyl diphospho N-acetyl-glucosamine -> H+ + UDP + Undecaprenyl-diphospho-N-acetylglucosamine-N-acetylmannosaminuronate  (cytosol)
   Genes: wecG

106. DTDP-N-4-acetamido-4,6-dideoxy-D-galactose transferase, EC 2.4.1.325
   DTDP-4-acetamido-4,6-dideoxy-D-galactose + Undecaprenyl-diphospho-N-acetylglucosamine-N-acetylmannosaminuronate -> DTDP + H+ + Undecaprenyl-diphospho N-acetylglucosamine-N-acetylmannosaminuronate-N-acetamido-4,6-dideoxy-D-galactose  (cytosol)
   Genes: wzyE or CsakCS931_RS14990

107. UDP-N-acetylglucosamine 2-epimerase, EC 5.1.3.14
   UDP-N-acetyl-D-glucosamine <-> UDP-N-acetyl-D-mannosamine  (cytosol)
   Genes: wecB

108. UDP-N-acetyl-D-mannosamine oxidoreductase, EC 1.1.1.336
   H2O + 2 NAD+ + UDP-N-acetyl-D-mannosamine -> 3 H+ + 2 NADH + UDP-N-acetyl-D-mannosaminouronate  (cytosol)
   Genes: wecC

109. UDP-N-acetylglucosamine 1-carboxyvinyltransferase, EC 2.5.1.7
   Phosphoenolpyruvate + UDP-N-acetyl-D-glucosamine -> Phosphate + UDP-N-acetyl-3-O-(1-carboxyvinyl)-D-glucosamine  (cytosol)
   Genes: murA

110. UDP-N-acetylenolpyruvoylglucosamine reductase, EC 1.3.1.98
   H+ + NADPH + UDP-N-acetyl-3-O-(1-carboxyvinyl)-D-glucosamine -> NADP+ + UDP-N-acetylmuramate  (cytosol)
   Genes: murB

111. UDP-N-acetylmuramoyl-L-alanine synthetase, EC 6.3.2.8
   L-Alanine + ATP + UDP-N-acetylmuramate -> ADP + H+ + Phosphate + UDP-N-acetylmuramoyl-L-alanine  (cytosol)
   Genes: murC

112. UDP-N-acetylmuramoyl-L-alanyl-D-glutamate synthetase, EC 6.3.2.9
   ATP + D-Glutamate + UDP-N-acetylmuramoyl-L-alanine -> ADP + H+ + Phosphate + UDP-N-acetylmuramoyl-L-alanyl-D-glutamate  (cytosol)
   Genes: murD

113. UDP-N-acetylmuramoyl-L-alanyl-D-glutamyl-meso-2,6-diaminopimelate synthetase, EC 6.3.2.13
   Meso-2,6-Diaminoheptanedioate + ATP + UDP-N-acetylmuramoyl-L-alanyl-D-glutamate -> ADP + H+ + Phosphate + UDP-N-acetylmuramoyl-L-alanyl-D-gamma-glutamyl-meso-2,6-diaminopimelate  (cytosol)
   Genes: murE

114. Glucose-1-phosphate thymidylyltransferase, EC 2.7.7.24
   DTTP + D-Glucose 1-phosphate + H+ -> DTDPglucose + Diphosphate  (cytosol)
   Genes: rfbA

115. DTDPglucose 4,6-dehydratase, EC 4.2.1.46
   DTDPglucose -> DTDP-4-dehydro-6-deoxy-D-glucose + H2O  (cytosol)
   Genes: rfbB

116. DTDP-4-amino-4,6-dideoxy-D-glucose transaminase, EC 2.6.1.59
   DTDP-4-dehydro-6-deoxy-D-glucose + L-Glutamate -> 2-Oxoglutarate + DTDP-4-amino-4,6-dideoxy-D-galactose  (cytosol)
   Genes: WP_007892199.1

117. DTDP-4-amino-4,6-dideoxy-D-glucose acetyltransferase, EC 2.3.1.210
   Acetyl-CoA + DTDP-4-amino-4,6-dideoxy-D-galactose -> CoA + DTDP-4-acetamido-4,6-dideoxy-D-galactose + H+  (cytosol)
   Genes: rffC

118. DTDP-4-dehydrorhamnose 3,5-epimerase, EC 5.1.3.13
   DTDP-4-dehydro-6-deoxy-D-glucose -> DTDP-4-dehydro-6-deoxy-L-mannose  (cytosol)

119. DTDP-4-dehydrorhamnose reductase, EC 1.1.1.133
   DTDP-4-dehydro-6-deoxy-L-mannose + H+ + NADPH -> DTDP-L-rhamnose + NADP+  (cytosol)

120. UTP-glucose-1-phosphate uridylyltransferase (irreversible), EC 2.7.7.9
   D-Glucose 1-phosphate + H+ + UTP -> Diphosphate + UDPglucose  (cytosol)
   Genes: galU or galF

121. UDPglucose 6-dehydrogenase, EC 1.1.1.22
   H2O + 2 NAD+ + UDPglucose -> 3 H+ + 2 NADH + UDP-D-glucuronate  (cytosol)
   Genes: CsakCS931_RS04855

122. Glutamine-fructose-6-phosphate transaminase, EC 2.6.1.16
   D-Fructose 6-phosphate + L-Glutamine -> D-Glucosamine 6-phosphate + L-Glutamate  (cytosol)
   Genes: glmS

123. Phosphoglucosamine mutase, EC 5.4.2.10
   D-Glucosamine 1-phosphate <-> D-Glucosamine 6-phosphate  (cytosol)
   Genes: glmM

124. Glutamate racemase, EC 5.1.1.3
   D-Glutamate <-> L-Glutamate  (cytosol)
   Genes: WP_029039320.1

125. Myo-inositol 1-phosphatase, EC 3.1.3.25
   H2O + 1D-myo-Inositol 1-phosphate -> Myo-Inositol + Phosphate  (cytosol)
   Genes: suhB

126. Phospholipase A (phosphatidylglycerol)
   H2O + 0.02 Phosphatidylglycerol (Ecoli) -> H+ + 0.36 Hexadecanoate (n-C16:0) + 0.07 Hexadecenoate (n-C16:1) + 0.5 Octadecenoate (n-C18:1) + 0.02 Tetradecanoate (n-C14:0) + 0.05 Tetradecenoate (n-C14:1) + 0.02 Acyl-glycerophosphoglycerol (E.coli)  (cytosol)
   Genes: pldA

127. Lysophospholipase L (acyl-glycerophosphoglycerol)
   H2O + 0.02 Acyl-glycerophosphoglycerol (E.coli) -> Glycerophosphoglycerol + H+ + 0.36 Hexadecanoate (n-C16:0) + 0.07 Hexadecenoate (n-C16:1) + 0.5 Octadecenoate (n-C18:1) + 0.02 Tetradecanoate (n-C14:0) + 0.05 Tetradecenoate (n-C14:1)  (cytosol)
   Genes: pldB

128. Phosphlipase A (phosphatidylethanolamine)
   H2O + 0.02 Phosphatidylethanolamine (ecoli) -> H+ + 0.36 Hexadecanoate (n-C16:0) + 0.07 Hexadecenoate (n-C16:1) + 0.5 Octadecenoate (n-C18:1) + 0.02 Tetradecanoate (n-C14:0) + 0.05 Tetradecenoate (n-C14:1) + 0.02 Acyl-glycerophosphoethanolamine (E.coli)  (cytosol)
   Genes: pldA

129. Lysophospholipase L (acyl-glycerophosphoethanolamine)
   H2O + 0.02 Acyl-glycerophosphoethanolamine (E.coli) -> Sn-Glycero-3-phosphoethanolamine + H+ + 0.36 Hexadecanoate (n-C16:0) + 0.07 Hexadecenoate (n-C16:1) + 0.5 Octadecenoate (n-C18:1) + 0.02 Tetradecanoate (n-C14:0) + 0.05 Tetradecenoate (n-C14:1)  (cytosol)
   Genes: pldB

130. Undecaprenyl-diphosphatase
   H2O + Undecaprenyl diphosphate -> H+ + Phosphate + Undecaprenyl phosphate  (cytosol)
   Genes: pgpB or bacA or ybjG

131. Undecaprenyl-diphosphatase (periplasm)
   H2O + Undecaprenyl diphosphate -> H+ + Phosphate + Undecaprenyl phosphate  (periplasm)
   Genes: pgpB or bacA or ybjG

132. GDP-mannose mannosyl hydrolase
   GDP-D-mannose + H2O -> GDP + H+ + D-Mannose  (cytosol)
   Genes: CsakCS931_RS03055

133. GDP-mannose phyrophosphatase, EC 3.6.1.21
   GDP-D-mannose + H2O -> GMP + 2 H+ + D-Mannose 1-phosphate  (cytosol)
   Genes: nudK

134. Mannose-1-phosphate guanylyltransferase (GDP), EC 2.7.7.22
   GDP + H+ + D-Mannose 1-phosphate -> GDP-D-mannose + Phosphate  (cytosol)
   Genes: WP_012124326.1

Subsystem: Cell Envelope Biosynthesis